# Metabolic pathways - Sphingopyxis sp. USTB-05 (part 3 of 6)
KEGG pathway spus01100
Organism: Sphingopyxis sp. USTB-05 (Prokaryotes > Bacteria > Alphaproteobacteria > Sphingopyxis)
Projected from a reference pathway through KEGG orthologs, so not all of it need apply to this organism.
Only part of this genome's gene assignments is listed here.

Assimilatory nitrate reduction, nitrate => ammonia (module M00531, complete in this genome)
Step 2: Nitrite <=> Ammonia. Ammonia + 3 NAD+ + 2 H2O <=> Nitrite + 3 NADH + 3 H+ (R00787, EC 1.7.1.4). Catalysed by nitrite reductase [NAD(P)H] small subunit: nirD (KEC45_03810); nitrite reductase [NAD(P)H] large subunit: nirB (KEC45_03815). Alternatively: Ammonia + 3 NADP+ + 2 H2O <=> Nitrite + 3 NADPH + 3 H+ (R00789, EC 1.7.1.4). Catalysed by nitrite reductase [NAD(P)H] small subunit: nirD; nitrite reductase [NAD(P)H] large subunit: nirB.

CAM (Crassulacean acid metabolism), light (module M00169, complete in this genome)
Step 1: (S)-Malate <=> Pyruvate + CO2. (S)-Malate + NADP+ <=> Pyruvate + CO2 + NADPH + H+ (R00216, EC 1.1.1.40). Catalysed by malate dehydrogenase (oxaloacetate-decarboxylating)(NADP+): KEC45_18990.
Step 2: Pyruvate <=> Phosphoenolpyruvate. ATP + Pyruvate + Orthophosphate <=> AMP + Phosphoenolpyruvate + Diphosphate (R00206, EC 2.7.9.1). Catalysed by pyruvate, orthophosphate dikinase: ppdK (KEC45_06755).

Proline degradation, proline => glutamate (module M00970, complete in this genome)
Step 1: L-Proline <=> (S)-1-Pyrroline-5-carboxylate. L-Proline + Quinone <=> (S)-1-Pyrroline-5-carboxylate + Hydroquinone (R01253, EC 1.5.5.2). Catalysed by RHH-type transcriptional regulator, proline utilization regulon repressor / proline dehydrogenase / delta 1-pyrroline-5-carboxylate dehydrogenase: putA (KEC45_17395).
Step 2: (S)-1-Pyrroline-5-carboxylate <=> L-Glutamate 5-semialdehyde. L-Glutamate 5-semialdehyde <=> (S)-1-Pyrroline-5-carboxylate + H2O (R03314). Non-enzymatic.
Step 3: L-Glutamate 5-semialdehyde <=> L-Glutamate. L-Glutamate 5-semialdehyde + NADP+ + H2O <=> L-Glutamate + NADPH + H+ (R13148, EC 1.2.1.88). Catalysed by RHH-type transcriptional regulator, proline utilization regulon repressor / proline dehydrogenase / delta 1-pyrroline-5-carboxylate dehydrogenase: putA.

UDP-GlcA/GalA biosynthesis, UDP-Glc => UDP-GlcA => UDP-GalA (module M00999, complete in this genome)
Step 1: UDP-glucose <=> UDP-glucuronate. UDP-glucose + H2O + 2 NAD+ <=> UDP-glucuronate + 2 NADH + 2 H+ (R00286, EC 1.1.1.22). Catalysed by UDPglucose 6-dehydrogenase: KEC45_07390, KEC45_13995.
Step 2: UDP-glucuronate <=> UDP-D-galacturonate (R01385, EC 5.1.3.6). Catalysed by UDP-glucuronate 4-epimerase: KEC45_07300, KEC45_14000.

Zeaxanthin biosynthesis, lycopene => beta-carotene => zeaxanthin (module M01045, complete in this genome)
Step 1: Lycopene <=> gamma-Carotene (R05341, EC 5.5.1.19). Catalysed by lycopene beta-cyclase: crtY (KEC45_16735).
Step 2: gamma-Carotene <=> beta-Carotene (R03824, EC 5.5.1.19). Catalysed by lycopene beta-cyclase: crtY.
Step 3: beta-Carotene => beta-Cryptoxanthin. Reaction R07558.
Step 4: beta-Cryptoxanthin => Zeaxanthin. Reaction R07559.

Reductive pentose phosphate cycle (Calvin cycle) (module M00165, partly present)
Step 1: CO2 + D-Ribulose 1,5-bisphosphate <=> 3-Phospho-D-glycerate. Reaction R00024.
Step 2: 3-Phospho-D-glycerate <=> 3-Phospho-D-glyceroyl phosphate. Reaction R01512 (KEC45_09210), as in step 4 of module M00003.
Step 3: 3-Phospho-D-glyceroyl phosphate <=> D-Glyceraldehyde 3-phosphate. Reaction R01061 (gap), as in step 5 of module M00003.
Step 4: D-Glyceraldehyde 3-phosphate <=> Glycerone phosphate. Reaction R01015 (tpiA), as in step 6 of module M00003.
Step 5: D-Glyceraldehyde 3-phosphate + Glycerone phosphate <=> D-Fructose 1,6-bisphosphate. Reaction R01068 (KEC45_09205), as in step 7 of module M00003.
Step 6: D-Fructose 1,6-bisphosphate <=> D-Fructose 6-phosphate. Reaction R00762 (glpX), as in step 8 of module M00003.
Step 7: D-Fructose 6-phosphate + D-Glyceraldehyde 3-phosphate <=> D-Erythrose 4-phosphate + D-Xylulose 5-phosphate. Reaction R01067 (tkt), as in step 1 of module M00007.
Step 8: D-Erythrose 4-phosphate + Glycerone phosphate <=> Sedoheptulose 1,7-bisphosphate. Sedoheptulose 1,7-bisphosphate <=> Glycerone phosphate + D-Erythrose 4-phosphate (R01829, EC 4.1.2.13). Catalysed by fructose-bisphosphate aldolase, class I: KEC45_09205.
Step 9: From the product of step 7: D-Erythrose 4-phosphate + D-Fructose 6-phosphate <=> Sedoheptulose 7-phosphate + D-Glyceraldehyde 3-phosphate. Reaction R08575 (fsa), as in step 2 of module M00007.
Step 10: From the product of step 8: Sedoheptulose 1,7-bisphosphate <=> Sedoheptulose 7-phosphate. Sedoheptulose 1,7-bisphosphate + H2O <=> Sedoheptulose 7-phosphate + Orthophosphate (R01845, EC 3.1.3.11, 3.1.3.37). Catalysed by fructose-1,6-bisphosphatase II / sedoheptulose-1,7-bisphosphatase: glpX.
Step 11: Sedoheptulose 7-phosphate + D-Glyceraldehyde 3-phosphate <=> D-Ribose 5-phosphate + D-Xylulose 5-phosphate. Reaction R01641 (tkt), as in step 3 of module M00007.
Step 12: D-Ribose 5-phosphate <=> D-Ribulose 5-phosphate. Reaction R01056 (rpiB), as in step 5 of module M00007.
Step 13: From the product of step 11: D-Xylulose 5-phosphate <=> D-Ribulose 5-phosphate. Reaction R01529 (rpe), as in step 4 of module M00007.
Step 14: D-Ribulose 5-phosphate <=> D-Ribulose 1,5-bisphosphate. Reaction R01523.

Heme biosynthesis, plants and bacteria, glutamate => heme (module M00121, partly present)
Step 1: L-Glutamate <=> L-Glutamyl-tRNA(Glu). tRNA(Glu) + L-Glutamate + ATP <=> L-Glutamyl-tRNA(Glu) + Diphosphate + AMP (R05578, EC 6.1.1.17). Catalysed by glutamyl-tRNA synthetase: gltX (KEC45_08295), gltX (KEC45_18405).
Step 2: L-Glutamyl-tRNA(Glu) <=> (S)-4-Amino-5-oxopentanoate. Reaction R04109.
Step 3: (S)-4-Amino-5-oxopentanoate <=> 5-Aminolevulinate. 5-Aminolevulinate <=> (S)-4-Amino-5-oxopentanoate (R02272, EC 5.4.3.8). Catalysed by glutamate-1-semialdehyde 2,1-aminomutase: KEC45_01875, KEC45_08085.
Step 4: 5-Aminolevulinate <=> Porphobilinogen. 2 5-Aminolevulinate <=> Porphobilinogen + 2 H2O (R00036, EC 4.2.1.24). Catalysed by porphobilinogen synthase: hemB (KEC45_00620).
Step 5: Porphobilinogen <=> Hydroxymethylbilane. 4 Porphobilinogen + H2O <=> Hydroxymethylbilane + 4 Ammonia (R00084, EC 2.5.1.61). Catalysed by hydroxymethylbilane synthase: hemC (KEC45_19425).
Step 6: Hydroxymethylbilane <=> Uroporphyrinogen III. Hydroxymethylbilane <=> Uroporphyrinogen III + H2O (R03165, EC 4.2.1.75). Catalysed by uroporphyrinogen-III synthase: KEC45_19430.
Step 7: Uroporphyrinogen III <=> Coproporphyrinogen III. Uroporphyrinogen III <=> Coproporphyrinogen III + 4 CO2 (R03197, EC 4.1.1.37). Catalysed by uroporphyrinogen decarboxylase: hemE (KEC45_19250).
Step 8: Coproporphyrinogen III <=> Protoporphyrinogen IX. Coproporphyrinogen III + Oxygen <=> Protoporphyrinogen IX + 2 CO2 + 2 H2O (R03220, EC 1.3.3.3). Catalysed by coproporphyrinogen III oxidase: hemF (KEC45_09585). Alternatively: Coproporphyrinogen III + 2 S-Adenosyl-L-methionine <=> Protoporphyrinogen IX + 2 CO2 + 2 L-Methionine + 2 5'-Deoxyadenosine (R06895, EC 1.3.98.3). Catalysed by oxygen-independent coproporphyrinogen III oxidase: hemN (KEC45_21550).
Step 9: Protoporphyrinogen IX <=> Protoporphyrin. Protoporphyrinogen IX + 3 Acceptor <=> Protoporphyrin + 3 Reduced acceptor (R12605, EC 1.3.99.-). Catalysed by protoporphyrinogen IX oxidase: KEC45_19255.
Step 10: Protoporphyrin <=> Heme. Protoporphyrin + Fe2+ <=> Heme + 2 H+ (R00310, EC 4.98.1.1). Catalysed by protoporphyrin/coproporphyrin ferrochelatase: hemH (KEC45_11215), hemH (KEC45_21670).

Pentose phosphate pathway (Pentose phosphate cycle) (module M00004, partly present)
Step 1: beta-D-Glucose 6-phosphate <=> D-Glucono-1,5-lactone 6-phosphate. beta-D-Glucose 6-phosphate + NADP+ <=> D-Glucono-1,5-lactone 6-phosphate + NADPH + H+ (R02736, EC 1.1.1.363, 1.1.1.49). Catalysed by glucose-6-phosphate 1-dehydrogenase: zwf (KEC45_15125). Alternatively: beta-D-Glucose 6-phosphate + NAD+ <=> D-Glucono-1,5-lactone 6-phosphate + NADH + H+ (R10907, EC 1.1.1.363). Catalysed by glucose-6-phosphate 1-dehydrogenase: zwf.
Step 2: D-Glucono-1,5-lactone 6-phosphate <=> 6-Phospho-D-gluconate. Reaction R02035.
Step 3: 6-Phospho-D-gluconate <=> D-Ribulose 5-phosphate. Reaction R01528 or R10221.
Step 4: D-Ribulose 5-phosphate <=> D-Xylulose 5-phosphate. Reaction R01529 (rpe), as in step 4 of module M00007.
Step 5: From the product of step 3: D-Ribulose 5-phosphate <=> D-Ribose 5-phosphate. Reaction R01056 (rpiB), as in step 5 of module M00007.
Step 6: D-Ribose 5-phosphate + D-Xylulose 5-phosphate <=> Sedoheptulose 7-phosphate + D-Glyceraldehyde 3-phosphate. Reaction R01641 (tkt), as in step 3 of module M00007.
Step 7: Sedoheptulose 7-phosphate + D-Glyceraldehyde 3-phosphate <=> D-Erythrose 4-phosphate + D-Fructose 6-phosphate. Reaction R08575 (fsa), as in step 2 of module M00007.
Step 8: D-Erythrose 4-phosphate + D-Xylulose 5-phosphate <=> D-Fructose 6-phosphate + D-Glyceraldehyde 3-phosphate. Reaction R01067 (tkt), as in step 1 of module M00007.
Step 9: D-Fructose 6-phosphate <=> alpha-D-Glucose 6-phosphate. alpha-D-Glucose 6-phosphate <=> D-Fructose 6-phosphate (R13199, EC 5.3.1.9). Catalysed by glucose-6-phosphate isomerase: pgi (KEC45_08755).
Step 10: alpha-D-Glucose 6-phosphate <=> beta-D-Glucose 6-phosphate (R02739, EC 5.3.1.9). Catalysed by glucose-6-phosphate isomerase: pgi.

Glycolysis (Embden-Meyerhof pathway), glucose => pyruvate (module M00001, partly present)
Step 1: alpha-D-Glucose <=> alpha-D-Glucose 6-phosphate. ATP + alpha-D-Glucose <=> ADP + alpha-D-Glucose 6-phosphate (R01786, EC 2.7.1.2). Catalysed by glucokinase: KEC45_08040.
Step 2: alpha-D-Glucose 6-phosphate <=> D-Fructose 6-phosphate. Reaction R13199 (pgi), as in step 9 of module M00004.
Step 3: D-Fructose 6-phosphate <=> D-Fructose 1,6-bisphosphate. Reaction R00756 or R05805.
Step 4: D-Fructose 1,6-bisphosphate <=> Glycerone phosphate + D-Glyceraldehyde 3-phosphate. Reaction R01068 (KEC45_09205), as in step 7 of module M00003.
Step 5: Glycerone phosphate <=> D-Glyceraldehyde 3-phosphate. Reaction R01015 (tpiA), as in step 6 of module M00003.
Step 6: D-Glyceraldehyde 3-phosphate <=> 3-Phospho-D-glyceroyl phosphate. Reaction R01061 (gap), as in step 5 of module M00003.
Step 7: 3-Phospho-D-glyceroyl phosphate <=> 3-Phospho-D-glycerate. Reaction R01512 (KEC45_09210), as in step 4 of module M00003.
Step 8: 3-Phospho-D-glycerate <=> 2-Phospho-D-glycerate. Reaction R01518 (gpmA), as in step 3 of module M00003.
Step 9: 2-Phospho-D-glycerate <=> Phosphoenolpyruvate. Reaction R00658 (eno), as in step 2 of module M00003.
Step 10: Phosphoenolpyruvate <=> Pyruvate. ATP + Pyruvate <=> ADP + Phosphoenolpyruvate (R00200, EC 2.7.1.40). Catalysed by pyruvate kinase: pyk (KEC45_02780).

Methionine biosynthesis, aspartate => homoserine => methionine (module M00017, partly present)
Step 1: L-Aspartate <=> 4-Phospho-L-aspartate. Reaction R00480 (KEC45_13435), as in step 1 of module M00016.
Step 2: 4-Phospho-L-aspartate <=> L-Aspartate 4-semialdehyde. Reaction R02291 (KEC45_00720), as in step 2 of module M00016.
Step 3: L-Aspartate 4-semialdehyde <=> L-Homoserine. Reaction R01773 (KEC45_17640), as in step 3 of module M00018. Alternatively: Reaction R01775 (KEC45_17640), as in step 3 of module M00018.
Step 4: L-Homoserine <=> O-Succinyl-L-homoserine. Succinyl-CoA + L-Homoserine <=> CoA + O-Succinyl-L-homoserine (R01777, EC 2.3.1.46). Catalysed by homoserine O-acetyltransferase/O-succinyltransferase: KEC45_18390, KEC45_19470; homoserine O-succinyltransferase/O-acetyltransferase: metA (KEC45_16705).
Step 5: O-Succinyl-L-homoserine <=> L-Cystathionine. Reaction R03260.
Step 6: From the product of step 3: L-Homoserine <=> O-Phospho-L-homoserine. Reaction R01771 (thrB), as in step 4 of module M00018.
Step 7: O-Phospho-L-homoserine <=> L-Cystathionine. Reaction R13363.
Step 8: L-Cystathionine <=> L-Homocysteine. L-Cystathionine + H2O <=> L-Homocysteine + Ammonia + Pyruvate (R01286, EC 4.4.1.13). Catalysed by cysteine-S-conjugate beta-lyase: metC (KEC45_06870), metC (KEC45_17115).
Step 9: L-Homocysteine <=> L-Methionine. 5-Methyltetrahydrofolate + L-Homocysteine <=> Tetrahydrofolate + L-Methionine (R00946, EC 2.1.1.13). Catalysed by 5-methyltetrahydrofolate--homocysteine methyltransferase: KEC45_01210, metH (KEC45_01220). Alternatively: 5-Methyltetrahydropteroyltri-L-glutamate + L-Homocysteine <=> Tetrahydropteroyltri-L-glutamate + L-Methionine (R04405, EC 2.1.1.14). Catalysed by 5-methyltetrahydropteroyltriglutamate--homocysteine methyltransferase: KEC45_04990, metE (KEC45_16605).

Riboflavin biosynthesis, plants and bacteria, GTP => riboflavin/FMN/FAD (module M00125, partly present)
Step 1: GTP <=> 2,5-Diamino-6-(5-phospho-D-ribosylamino)pyrimidin-4(3H)-one. GTP + 4 H2O <=> Formate + 2,5-Diamino-6-(5-phospho-D-ribosylamino)pyrimidin-4(3H)-one + 2 Orthophosphate (R00425, EC 3.5.4.25). Catalysed by GTP cyclohydrolase II: ribA (KEC45_17335); 3,4-dihydroxy 2-butanone 4-phosphate synthase / GTP cyclohydrolase II: ribB (KEC45_18830).
Step 2: 2,5-Diamino-6-(5-phospho-D-ribosylamino)pyrimidin-4(3H)-one <=> 5-Amino-6-(5'-phosphoribosylamino)uracil. 2,5-Diamino-6-(5-phospho-D-ribosylamino)pyrimidin-4(3H)-one + H2O <=> 5-Amino-6-(5'-phosphoribosylamino)uracil + Ammonia (R03459, EC 3.5.4.26). Catalysed by diaminohydroxyphosphoribosylaminopyrimidine deaminase / 5-amino-6-(5-phosphoribosylamino)uracil reductase: ribD (KEC45_18775).
Step 3: 5-Amino-6-(5'-phosphoribosylamino)uracil <=> 5-Amino-6-(5'-phospho-D-ribitylamino)uracil. 5-Amino-6-(5'-phospho-D-ribitylamino)uracil + NADP+ <=> 5-Amino-6-(5'-phosphoribosylamino)uracil + NADPH + H+ (R03458, EC 1.1.1.193). Catalysed by diaminohydroxyphosphoribosylaminopyrimidine deaminase / 5-amino-6-(5-phosphoribosylamino)uracil reductase: ribD.
Step 4: 5-Amino-6-(5'-phospho-D-ribitylamino)uracil <=> 5-Amino-6-(1-D-ribitylamino)uracil. Reaction R07280.
Step 5: New starting compound: D-Ribulose 5-phosphate <=> L-3,4-Dihydroxybutan-2-one 4-phosphate. D-Ribulose 5-phosphate <=> L-3,4-Dihydroxybutan-2-one 4-phosphate + Formate (R07281, EC 4.1.99.12). Catalysed by 3,4-dihydroxy 2-butanone 4-phosphate synthase / GTP cyclohydrolase II: ribB.
Step 6: 5-Amino-6-(1-D-ribitylamino)uracil + L-3,4-Dihydroxybutan-2-one 4-phosphate <=> 6,7-Dimethyl-8-(D-ribityl)lumazine. 5-Amino-6-(1-D-ribitylamino)uracil + L-3,4-Dihydroxybutan-2-one 4-phosphate <=> 6,7-Dimethyl-8-(D-ribityl)lumazine + 2 H2O + Orthophosphate (R04457, EC 2.5.1.78). Catalysed by 6,7-dimethyl-8-ribityllumazine synthase: ribH (KEC45_18825).
Step 7: 6,7-Dimethyl-8-(D-ribityl)lumazine <=> Riboflavin. 2 6,7-Dimethyl-8-(D-ribityl)lumazine <=> Riboflavin + 5-Amino-6-(1-D-ribitylamino)uracil (R00066, EC 2.5.1.9). Catalysed by riboflavin synthase: KEC45_18780.
Step 8: Riboflavin <=> FMN. ATP + Riboflavin <=> ADP + FMN (R00549, EC 2.7.1.26). Catalysed by riboflavin kinase / FMN adenylyltransferase: KEC45_20410.
Step 9: FMN <=> FAD. ATP + FMN <=> Diphosphate + FAD (R00161, EC 2.7.7.2). Catalysed by riboflavin kinase / FMN adenylyltransferase: KEC45_20410.

Ethylmalonyl pathway (module M00373, partly present)
Step 1: Acetyl-CoA <=> Acetoacetyl-CoA. Reaction R00238 (KEC45_00845, KEC45_01940, KEC45_06335, KEC45_08575, KEC45_10510, KEC45_12595, KEC45_12600, KEC45_14285, KEC45_16860), as in step 28 of module M00087.
Step 2: Acetoacetyl-CoA <=> (R)-3-Hydroxybutanoyl-CoA. (R)-3-Hydroxybutanoyl-CoA + NADP+ <=> Acetoacetyl-CoA + NADPH + H+ (R01977, EC 1.1.1.36). Catalysed by acetoacetyl-CoA reductase: phbB (KEC45_21660).
Step 3: (R)-3-Hydroxybutanoyl-CoA <=> Crotonoyl-CoA. Reaction R03027.
Step 4: Crotonoyl-CoA <=> (2S)-Ethylmalonyl-CoA. Reaction R09291.
Step 5: (2S)-Ethylmalonyl-CoA <=> (2R)-Ethylmalonyl-CoA (R09979, EC 5.1.99.1). Catalysed by methylmalonyl-CoA/ethylmalonyl-CoA epimerase: mce (KEC45_08715).
Step 6: (2R)-Ethylmalonyl-CoA <=> (2S)-Methylsuccinyl-CoA. Reaction R09292.
Step 7: (2S)-Methylsuccinyl-CoA <=> 2-Methylfumaryl-CoA. (2S)-Methylsuccinyl-CoA + Electron-transferring flavoprotein <=> 2-Methylfumaryl-CoA + Reduced electron-transferring flavoprotein (R09293, EC 1.3.8.12). Catalysed by (2S)-methylsuccinyl-CoA dehydrogenase: KEC45_19530.
Step 8: 2-Methylfumaryl-CoA <=> L-erythro-3-Methylmalyl-CoA. Reaction R05076.
Step 9: L-erythro-3-Methylmalyl-CoA <=> Propanoyl-CoA + Glyoxylate. Reaction R00934.
Step 10: Glyoxylate <=> L-Malyl-CoA. Reaction R00473.
Step 11: L-Malyl-CoA <=> (S)-Malate. Reaction R10612 (KEC45_14740), as in step 5 of module M00012.
Step 12: From the product of step 9: Propanoyl-CoA <=> (S)-Methylmalonyl-CoA. ATP + Propanoyl-CoA + HCO3- <=> ADP + Orthophosphate + (S)-Methylmalonyl-CoA (R01859, EC 6.4.1.3). Catalysed by propionyl-CoA carboxylase alpha subunit: KEC45_08690.
Step 13: (S)-Methylmalonyl-CoA <=> (R)-Methylmalonyl-CoA. (R)-Methylmalonyl-CoA <=> (S)-Methylmalonyl-CoA (R02765, EC 5.1.99.1). Catalysed by methylmalonyl-CoA/ethylmalonyl-CoA epimerase: mce.
Step 14: (R)-Methylmalonyl-CoA <=> Succinyl-CoA (R00833, EC 5.4.99.2). Catalysed by methylmalonyl-CoA mutase: scpA (KEC45_08710).

C5 isoprenoid biosynthesis, non-mevalonate pathway (module M00096, partly present)
Step 1: D-Glyceraldehyde 3-phosphate + Pyruvate <=> 1-Deoxy-D-xylulose 5-phosphate. Pyruvate + D-Glyceraldehyde 3-phosphate <=> 1-Deoxy-D-xylulose 5-phosphate + CO2 (R05636, EC 2.2.1.7). Catalysed by 1-deoxy-D-xylulose-5-phosphate synthase: dxs (KEC45_20370).
Step 2: 1-Deoxy-D-xylulose 5-phosphate <=> 2-C-Methyl-D-erythritol 4-phosphate. 2-C-Methyl-D-erythritol 4-phosphate + NADP+ <=> 1-Deoxy-D-xylulose 5-phosphate + NADPH + H+ (R05688, EC 1.1.1.267). Catalysed by 1-deoxy-D-xylulose-5-phosphate reductoisomerase: KEC45_13175.
Step 3: 2-C-Methyl-D-erythritol 4-phosphate <=> 4-(Cytidine 5'-diphospho)-2-C-methyl-D-erythritol. 2-C-Methyl-D-erythritol 4-phosphate + CTP <=> 4-(Cytidine 5'-diphospho)-2-C-methyl-D-erythritol + Diphosphate (R05633, EC 2.7.7.60). Catalysed by 2-C-methyl-D-erythritol 4-phosphate cytidylyltransferase / 2-C-methyl-D-erythritol 2,4-cyclodiphosphate synthase: KEC45_08450.
Step 4: 4-(Cytidine 5'-diphospho)-2-C-methyl-D-erythritol <=> 2-Phospho-4-(cytidine 5'-diphospho)-2-C-methyl-D-erythritol. 4-(Cytidine 5'-diphospho)-2-C-methyl-D-erythritol + ATP <=> 2-Phospho-4-(cytidine 5'-diphospho)-2-C-methyl-D-erythritol + ADP (R05634, EC 2.7.1.148). Catalysed by 4-diphosphocytidyl-2-C-methyl-D-erythritol kinase: KEC45_08935.
Step 5: 2-Phospho-4-(cytidine 5'-diphospho)-2-C-methyl-D-erythritol <=> 2-C-Methyl-D-erythritol 2,4-cyclodiphosphate. 2-Phospho-4-(cytidine 5'-diphospho)-2-C-methyl-D-erythritol <=> 2-C-Methyl-D-erythritol 2,4-cyclodiphosphate + CMP (R05637, EC 4.6.1.12). Catalysed by 2-C-methyl-D-erythritol 4-phosphate cytidylyltransferase / 2-C-methyl-D-erythritol 2,4-cyclodiphosphate synthase: KEC45_08450.
Step 6: 2-C-Methyl-D-erythritol 2,4-cyclodiphosphate <=> 1-Hydroxy-2-methyl-2-butenyl 4-diphosphate. 2-C-Methyl-D-erythritol 2,4-cyclodiphosphate + 2 Reduced ferredoxin <=> 1-Hydroxy-2-methyl-2-butenyl 4-diphosphate + H2O + 2 Oxidized ferredoxin (R08689, EC 1.17.7.1). Catalysed by (E)-4-hydroxy-3-methylbut-2-enyl-diphosphate synthase: ispG (KEC45_14850). Alternatively: 1-Hydroxy-2-methyl-2-butenyl 4-diphosphate + H2O + Oxidized flavodoxin <=> 2-C-Methyl-D-erythritol 2,4-cyclodiphosphate + Reduced flavodoxin (R10859, EC 1.17.7.3). Catalysed by (E)-4-hydroxy-3-methylbut-2-enyl-diphosphate synthase: ispG.
Step 7: 1-Hydroxy-2-methyl-2-butenyl 4-diphosphate <=> Isopentenyl diphosphate. 1-Hydroxy-2-methyl-2-butenyl 4-diphosphate + 2 Reduced ferredoxin + 2 H+ <=> Isopentenyl diphosphate + 2 Oxidized ferredoxin + H2O (R05884, EC 1.17.7.4). Catalysed by 4-hydroxy-3-methylbut-2-en-1-yl diphosphate reductase: ispH (KEC45_08175).
Step 8: Isopentenyl diphosphate <=> Dimethylallyl diphosphate. Reaction R01123.

Pimeloyl-ACP biosynthesis, BioC-BioH pathway, malonyl-ACP => pimeloyl-ACP (module M00572, partly present)
Step 1: Malonyl-[acyl-carrier protein] <=> Malonyl-[acp] methyl ester. Reaction R09543.
Step 2: Malonyl-[acp] methyl ester <=> 3-Ketoglutaryl-[acp] methyl ester. Malonyl-[acp] methyl ester + Malonyl-[acyl-carrier protein] <=> 3-Ketoglutaryl-[acp] methyl ester + CO2 + Acyl-carrier protein (R10115, EC 2.3.1.179). Catalysed by 3-oxoacyl-[acyl-carrier-protein] synthase II: fabF.
Step 3: 3-Ketoglutaryl-[acp] methyl ester <=> 3-Hydroxyglutaryl-[acp] methyl ester. 3-Ketoglutaryl-[acp] methyl ester + NADPH + H+ <=> 3-Hydroxyglutaryl-[acp] methyl ester + NADP+ (R10116, EC 1.1.1.100). Catalysed by 3-oxoacyl-[acyl-carrier protein] reductase: KEC45_02430, KEC45_07050, KEC45_10100, KEC45_11480, fabG, KEC45_14890, KEC45_15770, KEC45_16375, KEC45_18235.
Step 4: 3-Hydroxyglutaryl-[acp] methyl ester <=> Enoylglutaryl-[acp] methyl ester. 3-Hydroxyglutaryl-[acp] methyl ester <=> Enoylglutaryl-[acp] methyl ester + H2O (R10117, EC 4.2.1.59). Catalysed by 3-hydroxyacyl-[acyl-carrier-protein] dehydratase: fabZ.
Step 5: Enoylglutaryl-[acp] methyl ester <=> Glutaryl-[acp] methyl ester. Enoylglutaryl-[acp] methyl ester + NADPH + H+ <=> Glutaryl-[acp] methyl ester + NADP+ (R10118, EC 1.3.1.10). Catalysed by enoyl-[acyl-carrier protein] reductase I: fabI.
Step 6: Glutaryl-[acp] methyl ester <=> 3-Ketopimeloyl-[acp] methyl ester. Glutaryl-[acp] methyl ester + Malonyl-[acyl-carrier protein] <=> 3-Ketopimeloyl-[acp] methyl ester + CO2 + Acyl-carrier protein (R10119, EC 2.3.1.179). Catalysed by 3-oxoacyl-[acyl-carrier-protein] synthase II: fabF.
Step 7: 3-Ketopimeloyl-[acp] methyl ester <=> 3-Hydroxypimeloyl-[acp] methyl ester. 3-Ketopimeloyl-[acp] methyl ester + NADPH + H+ <=> 3-Hydroxypimeloyl-[acp] methyl ester + NADP+ (R10120, EC 1.1.1.100). Catalysed by 3-oxoacyl-[acyl-carrier protein] reductase: KEC45_02430, KEC45_07050, KEC45_10100, KEC45_11480, fabG, KEC45_14890, KEC45_15770, KEC45_16375, KEC45_18235.
Step 8: 3-Hydroxypimeloyl-[acp] methyl ester <=> Enoylpimeloyl-[acp] methyl ester. 3-Hydroxypimeloyl-[acp] methyl ester <=> Enoylpimeloyl-[acp] methyl ester + H2O (R10121, EC 4.2.1.59). Catalysed by 3-hydroxyacyl-[acyl-carrier-protein] dehydratase: fabZ.
Step 9: Enoylpimeloyl-[acp] methyl ester <=> Pimeloyl-[acyl-carrier protein] methyl ester. Enoylpimeloyl-[acp] methyl ester + NADPH + H+ <=> Pimeloyl-[acyl-carrier protein] methyl ester + NADP+ (R10122, EC 1.3.1.10). Catalysed by enoyl-[acyl-carrier protein] reductase I: fabI.
Step 10: Pimeloyl-[acyl-carrier protein] methyl ester <=> Pimeloyl-[acyl-carrier protein]. Reaction R09725.

Phenylacetate degradation, phenylaxetate => acetyl-CoA/succinyl-CoA (module M00878, partly present)
Step 1: Phenylacetic acid <=> Phenylacetyl-CoA. Reaction R02539.
Step 2: Phenylacetyl-CoA <=> 2-(1,2-Epoxy-1,2-dihydrophenyl)acetyl-CoA. Phenylacetyl-CoA + Oxygen + NADPH + H+ <=> 2-(1,2-Epoxy-1,2-dihydrophenyl)acetyl-CoA + H2O + NADP+ (R09838, EC 1.14.13.149). Catalysed by ring-1,2-phenylacetyl-CoA epoxidase subunit PaaA: paaA (KEC45_17910); ring-1,2-phenylacetyl-CoA epoxidase subunit PaaB: paaB (KEC45_17905); ring-1,2-phenylacetyl-CoA epoxidase subunit PaaC: paaC (KEC45_17900); ring-1,2-phenylacetyl-CoA epoxidase subunit PaaD: paaJ (KEC45_17895); ring-1,2-phenylacetyl-CoA epoxidase subunit PaaE: KEC45_17890.
Step 3: 2-(1,2-Epoxy-1,2-dihydrophenyl)acetyl-CoA <=> 2-Oxepin-2(3H)-ylideneacetyl-CoA (R09837, EC 5.3.3.18). Catalysed by 2-(1,2-epoxy-1,2-dihydrophenyl)acetyl-CoA isomerase: KEC45_08595, KEC45_09995, paaG (KEC45_17915).
Step 4: 2-Oxepin-2(3H)-ylideneacetyl-CoA <=> 3-Oxo-5,6-dehydrosuberyl-CoA semialdehyde. 2-Oxepin-2(3H)-ylideneacetyl-CoA + H2O <=> 3-Oxo-5,6-dehydrosuberyl-CoA semialdehyde (R09836, EC 3.3.2.12). Catalysed by oxepin-CoA hydrolase / 3-oxo-5,6-dehydrosuberyl-CoA semialdehyde dehydrogenase: paaZ (KEC45_17920).
Step 5: 3-Oxo-5,6-dehydrosuberyl-CoA semialdehyde <=> 3-Oxo-5,6-dehydrosuberyl-CoA. 3-Oxo-5,6-dehydrosuberyl-CoA semialdehyde + NADP+ + H2O <=> 3-Oxo-5,6-dehydrosuberyl-CoA + NADPH + H+ (R09820, EC 1.2.1.91). Catalysed by oxepin-CoA hydrolase / 3-oxo-5,6-dehydrosuberyl-CoA semialdehyde dehydrogenase: paaZ.
Step 6: 3-Oxo-5,6-dehydrosuberyl-CoA <=> 5-Carboxy-2-pentenoyl-CoA. 3-Oxo-5,6-dehydrosuberyl-CoA + CoA <=> 5-Carboxy-2-pentenoyl-CoA + Acetyl-CoA (R09839, EC 2.3.1.223). Catalysed by 2-(1,2-epoxy-1,2-dihydrophenyl)acetyl-CoA isomerase: KEC45_08595, KEC45_09995, paaG.
Step 7: 5-Carboxy-2-pentenoyl-CoA <=> (3S)-3-Hydroxyadipyl-CoA. 5-Carboxy-2-pentenoyl-CoA + H2O <=> (3S)-3-Hydroxyadipyl-CoA (R06942, EC 4.2.1.17). Catalysed by enoyl-CoA hydratase: KEC45_19935.
Step 8: (3S)-3-Hydroxyadipyl-CoA <=> 3-Oxoadipyl-CoA. (3S)-3-Hydroxyadipyl-CoA + NAD+ <=> 3-Oxoadipyl-CoA + NADH + H+ (R06941, EC 1.1.1.157). Catalysed by 3-hydroxybutyryl-CoA dehydrogenase: KEC45_20060.
Step 9: 3-Oxoadipyl-CoA <=> Succinyl-CoA. Succinyl-CoA + Acetyl-CoA <=> CoA + 3-Oxoadipyl-CoA (R00829, EC 2.3.1.16). Catalysed by acetyl-CoA acyltransferase: KEC45_00845, KEC45_01940, KEC45_16860.

Siroheme biosynthesis, glutamyl-tRNA => siroheme (module M00846, partly present)
Step 1: L-Glutamyl-tRNA(Glu) <=> (S)-4-Amino-5-oxopentanoate. Reaction R04109.
Step 2: (S)-4-Amino-5-oxopentanoate <=> 5-Aminolevulinate. Reaction R02272 (KEC45_01875, KEC45_08085), as in step 3 of module M00121.
Step 3: 5-Aminolevulinate <=> Porphobilinogen. Reaction R00036 (hemB), as in step 4 of module M00121.
Step 4: Porphobilinogen <=> Hydroxymethylbilane. Reaction R00084 (hemC), as in step 5 of module M00121.
Step 5: Hydroxymethylbilane <=> Uroporphyrinogen III. Reaction R03165 (KEC45_19430), as in step 6 of module M00121.
Step 6: Uroporphyrinogen III <=> Precorrin 2. 2 S-Adenosyl-L-methionine + Uroporphyrinogen III <=> 2 S-Adenosyl-L-homocysteine + Precorrin 2 (R03194, EC 2.1.1.107). Catalysed by uroporphyrin-III C-methyltransferase / precorrin-2 dehydrogenase / sirohydrochlorin ferrochelatase: KEC45_15045; uroporphyrin-III C-methyltransferase: cobA (KEC45_03800), cobA (KEC45_06290).
Step 7: Precorrin 2 <=> Sirohydrochlorin. Precorrin 2 + NAD+ <=> Sirohydrochlorin + NADH + H+ (R03947, EC 1.3.1.76). Catalysed by uroporphyrin-III C-methyltransferase / precorrin-2 dehydrogenase / sirohydrochlorin ferrochelatase: KEC45_15045.
Step 8: Sirohydrochlorin <=> Siroheme. Siroheme + 2 H+ <=> Fe2+ + Sirohydrochlorin (R02864, EC 4.99.1.4). Catalysed by uroporphyrin-III C-methyltransferase / precorrin-2 dehydrogenase / sirohydrochlorin ferrochelatase: KEC45_15045.

PreQ1 biosynthesis, GTP => 7-Aminomethyl-7-deazaguanine (module M00988, partly present)
Step 1: GTP <=> Formamidopyrimidine nucleoside triphosphate. GTP + H2O <=> Formamidopyrimidine nucleoside triphosphate (R00428, EC 3.5.4.16). Catalysed by GTP cyclohydrolase IA: folE (KEC45_11225), folE (KEC45_12900).
Step 2: Formamidopyrimidine nucleoside triphosphate <=> 2,5-Diaminopyrimidine nucleoside triphosphate. Formamidopyrimidine nucleoside triphosphate + H2O <=> 2,5-Diaminopyrimidine nucleoside triphosphate + Formate (R05046, EC 3.5.4.16). Catalysed by GTP cyclohydrolase IA: folE.
Step 3: 2,5-Diaminopyrimidine nucleoside triphosphate <=> 2,5-Diamino-6-(5'-triphosphoryl-3',4'-trihydroxy-2'-oxopentyl)-amino-4-oxopyrimidine (R05048, EC 3.5.4.16). Catalysed by GTP cyclohydrolase IA: folE.
Step 4: 2,5-Diamino-6-(5'-triphosphoryl-3',4'-trihydroxy-2'-oxopentyl)-amino-4-oxopyrimidine <=> 7,8-Dihydroneopterin 3'-triphosphate. 7,8-Dihydroneopterin 3'-triphosphate + H2O <=> 2,5-Diamino-6-(5'-triphosphoryl-3',4'-trihydroxy-2'-oxopentyl)-amino-4-oxopyrimidine (R04639, EC 3.5.4.16). Catalysed by GTP cyclohydrolase IA: folE.
Step 5: 7,8-Dihydroneopterin 3'-triphosphate <=> 6-Carboxy-5,6,7,8-tetrahydropterin. Reaction R09959.
Step 6: 6-Carboxy-5,6,7,8-tetrahydropterin <=> 7-Carboxy-7-carbaguanine. 6-Carboxy-5,6,7,8-tetrahydropterin <=> 7-Carboxy-7-carbaguanine + Ammonia (R10002, EC 4.3.99.3). Catalysed by 7-carboxy-7-deazaguanine synthase: queE (KEC45_09610).
Step 7: 7-Carboxy-7-carbaguanine <=> 7-Cyano-7-carbaguanine. 2 ATP + Ammonia + 7-Carboxy-7-carbaguanine <=> 2 AMP + 2 Diphosphate + 7-Cyano-7-carbaguanine (R09978, EC 6.3.4.20). Catalysed by 7-cyano-7-deazaguanine synthase: queC (KEC45_09615).
Step 8: 7-Cyano-7-carbaguanine <=> 7-Aminomethyl-7-carbaguanine. 7-Aminomethyl-7-carbaguanine + 2 NADP+ <=> 7-Cyano-7-carbaguanine + 2 NADPH + 2 H+ (R07605, EC 1.7.1.13). Catalysed by 7-cyano-7-deazaguanine reductase: queF (KEC45_17130).

Formaldehyde assimilation, serine pathway (module M00346, partly present)
Step 1: Glycine <=> L-Serine. 5,10-Methylenetetrahydrofolate + Glycine + H2O <=> Tetrahydrofolate + L-Serine (R00945, EC 2.1.2.1). Catalysed by glycine hydroxymethyltransferase: KEC45_06020.
Step 2: L-Serine <=> Hydroxypyruvate. Reaction R00588.
Step 3: Hydroxypyruvate <=> D-Glycerate. D-Glycerate + NAD+ <=> Hydroxypyruvate + NADH + H+ (R01388, EC 1.1.1.26). Catalysed by glyoxylate reductase: KEC45_06315.
Step 4: D-Glycerate <=> 2-Phospho-D-glycerate. D-Glycerate + ATP <=> 2-Phospho-D-glycerate + ADP (R08572, EC 2.7.1.165). Catalysed by glycerate 2-kinase: KEC45_00040.
Step 5: 2-Phospho-D-glycerate <=> Phosphoenolpyruvate. Reaction R00658 (eno), as in step 2 of module M00003.
Step 6: Phosphoenolpyruvate <=> Oxaloacetate. Orthophosphate + Oxaloacetate <=> H2O + Phosphoenolpyruvate + CO2 (R00345, EC 4.1.1.31). Catalysed by phosphoenolpyruvate carboxylase: ppc (KEC45_20020).
Step 7: Oxaloacetate <=> (S)-Malate. Reaction R00342 (mdh), as in step 6 of module M00012.
Step 8: (S)-Malate <=> L-Malyl-CoA. Reaction R01256.
Step 9: L-Malyl-CoA <=> Glyoxylate. Reaction R00473.
Step 10: Glyoxylate <=> Glycine. Reaction R00588.

Ubiquinone biosynthesis, prokaryotes, chorismate (+ polyprenyl-PP) => ubiquinol (module M00117, partly present)
Step 1: Chorismate <=> 4-Hydroxybenzoate. Reaction R01302.
Step 2: 4-Hydroxybenzoate + all-trans-Polyprenyl diphosphate <=> 4-Hydroxy-3-polyprenylbenzoate. all-trans-Polyprenyl diphosphate + 4-Hydroxybenzoate <=> 4-Hydroxy-3-polyprenylbenzoate + Diphosphate (R05000, EC 2.5.1.39). Catalysed by 4-hydroxybenzoate polyprenyltransferase: ubiA (KEC45_20900).
Step 3: 4-Hydroxy-3-polyprenylbenzoate <=> 2-Polyprenylphenol. Reaction R04985.
Step 4: 2-Polyprenylphenol <=> 2-Polyprenyl-6-hydroxyphenol. Reaction R08768.
Step 5: 2-Polyprenyl-6-hydroxyphenol <=> 2-Polyprenyl-6-methoxyphenol. 2-Polyprenyl-6-hydroxyphenol + S-Adenosyl-L-methionine <=> 2-Polyprenyl-6-methoxyphenol + S-Adenosyl-L-homocysteine (R08769, EC 2.1.1.222). Catalysed by 2-polyprenyl-6-hydroxyphenyl methylase / 3-demethylubiquinone-9 3-methyltransferase: ubiG (KEC45_13430).
Step 6: 2-Polyprenyl-6-methoxyphenol <=> 2-Methoxy-6-all-trans-polyprenyl-1,4-benzoquinol. 2-Polyprenyl-6-methoxyphenol + Oxygen <=> 2-Methoxy-6-all-trans-polyprenyl-1,4-benzoquinol + H2O (R12658, EC 1.14.13.-). Catalysed by 2-octaprenyl-6-methoxyphenol hydroxylase: KEC45_17315.
Step 7: 2-Methoxy-6-all-trans-polyprenyl-1,4-benzoquinol <=> 5-Methoxy-2-methyl-3-(all-trans-polyprenyl)benzene-1,4-diol. S-Adenosyl-L-methionine + 2-Methoxy-6-all-trans-polyprenyl-1,4-benzoquinol <=> S-Adenosyl-L-homocysteine + 5-Methoxy-2-methyl-3-(all-trans-polyprenyl)benzene-1,4-diol (R09737, EC 2.1.1.201). Catalysed by demethylmenaquinone methyltransferase / 2-methoxy-6-polyprenyl-1,4-benzoquinol methylase: KEC45_21860.
Step 8: 5-Methoxy-2-methyl-3-(all-trans-polyprenyl)benzene-1,4-diol <=> 3-Demethylubiquinol. 5-Methoxy-2-methyl-3-(all-trans-polyprenyl)benzene-1,4-diol + Reduced acceptor + Oxygen <=> 3-Demethylubiquinol + Acceptor + H2O (R12067, EC 1.14.99.60). Catalysed by 3-demethoxyubiquinol 3-hydroxylase: KEC45_15415.
Step 9: 3-Demethylubiquinol <=> Ubiquinol. S-Adenosyl-L-methionine + 3-Demethylubiquinol <=> S-Adenosyl-L-homocysteine + Ubiquinol (R12657, EC 2.1.1.64). Catalysed by 2-polyprenyl-6-hydroxyphenyl methylase / 3-demethylubiquinone-9 3-methyltransferase: ubiG.

Pyridoxal phosphate biosynthesis, erythrose-4P => pyridoxal-P (module M00124, partly present)
Step 1: D-Erythrose 4-phosphate <=> 4-Phospho-D-erythronate. Reaction R01825.
Step 2: 4-Phospho-D-erythronate <=> 2-Oxo-3-hydroxy-4-phosphobutanoate. Reaction R04210.
Step 3: 2-Oxo-3-hydroxy-4-phosphobutanoate <=> O-Phospho-4-hydroxy-L-threonine. O-Phospho-4-hydroxy-L-threonine + 2-Oxoglutarate <=> 2-Oxo-3-hydroxy-4-phosphobutanoate + L-Glutamate (R05085, EC 2.6.1.52). Catalysed by phosphoserine aminotransferase: KEC45_03255.
Step 4: O-Phospho-4-hydroxy-L-threonine <=> 2-Amino-3-oxo-4-phosphonooxybutyrate. O-Phospho-4-hydroxy-L-threonine + NAD+ <=> 2-Amino-3-oxo-4-phosphonooxybutyrate + NADH + H+ (R05681, EC 1.1.1.262). Catalysed by 4-hydroxythreonine-4-phosphate dehydrogenase: pdxA (KEC45_12480).
Step 5: 2-Amino-3-oxo-4-phosphonooxybutyrate <=> 3-Amino-2-oxopropyl phosphate. 2-Amino-3-oxo-4-phosphonooxybutyrate <=> 3-Amino-2-oxopropyl phosphate + CO2 (R07406, EC 1.1.1.262). Catalysed by 4-hydroxythreonine-4-phosphate dehydrogenase: pdxA.
Step 6: 3-Amino-2-oxopropyl phosphate <=> Pyridoxine phosphate. 3-Amino-2-oxopropyl phosphate + 1-Deoxy-D-xylulose 5-phosphate <=> Pyridoxine phosphate + Orthophosphate + 2 H2O (R05838, EC 2.6.99.2). Catalysed by pyridoxine 5-phosphate synthase: KEC45_05735.
Step 7: Pyridoxine phosphate <=> Pyridoxal phosphate. Pyridoxine phosphate + Oxygen <=> Hydrogen peroxide + Pyridoxal phosphate (R00278, EC 1.4.3.5). Catalysed by pyridoxamine 5'-phosphate oxidase: pdxH (KEC45_03995).

Pyrimidine deoxyribonucleotide biosynthesis, UDP => dTTP (module M00938, partly present)
Step 1: UDP <=> dUDP. Reaction R02018 (KEC45_14920, KEC45_14925), as in step 7 of module M00053.
Step 2: dUDP <=> dUTP. Reaction R02331 (ndk), as in step 8 of module M00053.
